# Cardiolipin Biosynthesis CL(12:0/18:0/i-20:0/i-20:0) (SMP0191219)

Organism: Homo sapiens
Category: Metabolite Pathway / Metabolic

## Description
Cardiolipin (CL) is an important component of the inner mitochondrial membrane where it constitutes about 20% of the total lipid composition. It is essential for the optimal function of numerous enzymes that are involved in mitochondrial energy metabolism (Wikipedia). Cardiolipin biosynthesis occurs mainly in the mitochondria, but there also exists an alternative synthesis route for CDP-diacylglycerol that takes place in the endoplasmic reticulum. This second route may supplement this pathway. All membrane-localized enzymes are coloured dark green in the image. First, dihydroxyacetone phosphate (or glycerone phosphate) from glycolysis is used by the cytosolic enzyme glycerol-3-phosphate dehydrogenase [NAD(+)] to synthesize sn-glycerol 3-phosphate. Second, the mitochondrial outer membrane enzyme glycerol-3-phosphate acyltransferase esterifies an acyl-group to the sn-1 position of sn-glycerol 3-phosphate to form 1-acyl-sn-glycerol 3-phosphate (lysophosphatidic acid or LPA). Third, the enzyme 1-acyl-sn-glycerol-3-phosphate acyltransferase converts LPA into phosphatidic acid (PA or 1,2-diacyl-sn-glycerol 3-phosphate) by esterifying an acyl-group to the sn-2 position of the glycerol backbone. PA is then transferred to the inner mitochondrial membrane to continue cardiolipin synthesis. Fourth, magnesium-dependent phosphatidate cytidylyltransferase catalyzes the conversion of PA into CDP-diacylglycerol. Fifth, CDP-diacylglycerol--glycerol-3-phosphate 3-phosphatidyltransferase synthesizes phosphatidylglycerophosphate (PGP). Sixth, phosphatidylglycerophosphatase and protein-tyrosine phosphatase dephosphorylates PGP to form phosphatidylglycerol (PG). Last, cardiolipin synthase catalyzes the synthesis of cardiolipin by transferring a phosphatidyl group from a second CDP-diacylglycerol to PG. It requires a divalent metal cation cofactor.

## Reactions among these elements
1. Dihydroxyacetone phosphate + NADH => Glycerol 3-phosphate + NAD; catalyst: Glycerol-3-phosphate dehydrogenase [NAD(+)], cytoplasmic (GPD1)
2. Lauroyl-CoA + Glycerol 3-phosphate => Coenzyme A + LysoPA(12:0/0:0); catalyst: Glycerol-3-phosphate acyltransferase (GPAM), glycerol-3-phosphate acyltransferase

## Proteins
Glycerol-3-phosphate dehydrogenase [NAD(+)], cytoplasmic (GPD1, P21695); 1-Acyl-sn-glycerol-3-phosphate acyltransferase epsilon (AGPAT5, Q9NUQ2); Phosphatidate cytidylyltransferase 2 (CDS2, O95674); CDP-diacylglycerol--glycerol-3-phosphate 3-phosphatidyltransferase, mitochondrial (PGS1, Q32NB8); Phosphatidylglycerophosphatase and protein-tyrosine phosphatase 1 (PTPMT1, Q8WUK0); Cardiolipin synthase (CRLS1, Q9UJA2); Glycerol-3-phosphate acyltransferase

## Genes in the diagram
GPAM

## Metabolites
CDP-DG(12:0/18:0); CDP-DG(i-20:0/i-20:0); Coenzyme A; Cytidine monophosphate; Cytidine triphosphate; Dihydroxyacetone phosphate; Glycerol 3-phosphate; Hydrogen Ion; Lauroyl-CoA; LysoPA(12:0/0:0); NAD; NADH; PA(12:0/18:0); PG(16:0/16:0); PGP(12:0/18:0); Phosphate; Pyrophosphate; Stearoyl-CoA; Water

## References
PMID 16678169, PMID 21173190, PMID 22409430, PMID 18238778, PMID 24549054, PMID 7772607, PMID 14702039, PMID 17974005